One subsystem of 76123.5 (emmamglass/ProbioticsAndWomensHealth), a genome-scale metabolic model of Hoylesella enoeca: 4 reactions and 2 genes.
The model file names no subsystems; reactions are grouped by the subsystem or pathway that their identifiers have in BiGG, VMH, KEGG or MetaCyc, so a group may be only a fragment of its pathway.
Identifiers like peo:AS203_08690 are KEGG genes, often of other species, which seem to stand in for this genome's matching genes.

1. 3'-Phospho-5'-Adenylyl Sulfate 3'-Phosphohydrolase, EC 3.1.3.7
   H2O + 3-phosphoadenylylsulfate => Phosphate + APS  (cytosol)
   Genes: peo:AS203_08690

2. Amp,Sulfite:Acceptor Oxidoreductase (Adenosine-5'-Phosphosulfate-Forming), EC 1.8.99.2
   APS + FADH2 => FAD + AMP + H+ + Sulfite  (cytosol)
   Genes: lfc:LFE_1827

3. Methanethiol:oxygen oxidoreductase, EC 1.8.3.4
   H2O + O2 + MTTL => Formaldehyde + H2O2 + H+ + H2S  (cytosol)

4. L-Homocysteine Hydrogen-Sulfide-Lyase (Deaminating; 2-Oxobutanoate-Forming), EC 4.4.1.2
   H2O + Homocysteine => NH3 + H+ + 2-Oxobutyrate + H2S  (cytosol)

Genes: peo:AS203_08690, lfc:LFE_1827

Subsystem: Sulfur metabolism